One subsystem of AGORA2 Escherichia coli P0299917 8, a genome-scale metabolic model of Escherichia coli P0299917 8, version 2.01: 28 reactions and 17 genes.

1. oxidoreductase, EC 1.14.13.-
   2-Octaprenyl-3-methyl-6-methoxy-1,4-benzoquinone + Nicotinamide adenine dinucleotide phosphate - reduced + O2 → Water + Nicotinamide adenine dinucleotide phosphate + 2-Octaprenyl-3-methyl-5-hydroxy-6-methoxy-1,4-benzoquinone  (cytosol)
   Genes: 1116054.3.1276_16.peg

2. 3-demethylubiquinone-9 3-o-methyltransferase, EC 2.1.1.64
   S-Adenosyl-L-methionine + 2-Octaprenyl-3-methyl-5-hydroxy-6-methoxy-1,4-benzoquinone ⇌ S-Adenosyl-L-homocysteine + Ubiquinone-8  (cytosol)
   Genes: 1116054.3.3097_11.peg or 1116054.3.3097_11.peg

3. S-adenosylmethione,2-demthylmenaquinone methyltransferase (menaquinone 7)
   S-Adenosyl-L-homocysteine + Menaquinol 7 + Nicotinamide adenine dinucleotide phosphate → 2-Demethylmenaquinone 7 + S-Adenosyl-L-methionine + Nicotinamide adenine dinucleotide phosphate - reduced  (cytosol)

4. 1,4-dihydroxy-2-naphthoate polyprenyltransferase, EC 2.5.1.74
   2-Demethylmenaquinone 7 + Carbon dioxide + Nicotinamide adenine dinucleotide - reduced + Diphosphate → 1,4-Dihydroxy-2-naphthoate + all-trans-Heptaprenyl diphosphate + Nicotinamide adenine dinucleotide  (cytosol)

5. 1,4-dihydroxy-2-naphthoate octaprenyltransferase
   1,4-Dihydroxy-2-naphthoate + all-trans-Octaprenyl diphosphate → 2-Demethylmenaquinone 8 + Carbon dioxide + proton + Diphosphate  (cytosol)
   Genes: 1116054.3.4883.peg

6. S-adenosylmethione:2-demthylmenaquinone methyltransferase (menaquinone 8)
   2-Demethylmenaquinone 8 + S-Adenosyl-L-methionine ⇌ S-Adenosyl-L-homocysteine + proton + Menaquinone 8  (cytosol)
   Genes: 1116054.3.4781.peg

7. 1,4-dihydroxy-2-naphthoate octaprenyltransferase, EC 2.5.1.74
   1,4-Dihydroxy-2-naphthoate + proton + all-trans-Octaprenyl diphosphate → 2-Demethylmenaquinol 8 + Carbon dioxide + Diphosphate  (cytosol)

8. S-adenosylmethione:2-demthylmenaquinole methyltransferase (menaquinone 8), EC 2.1.1.163
   2-Demethylmenaquinol 8 + S-Adenosyl-L-methionine → S-Adenosyl-L-homocysteine + proton + Menaquinol 8  (cytosol)

9. 3-Dimethylubiquinonol 3-methyltransferase, EC 2.1.1.64
   2-Octaprenyl-3-methyl-5-hydroxy-6-methoxy-1,4-benzoquinol + S-Adenosyl-L-methionine → S-Adenosyl-L-homocysteine + proton + Ubiquinol-8  (cytosol)

10. 2-octaprenyl-6-hydroxyphenol methylase, EC 2.1.1.222, 2.1.1.64
   2-Octaprenyl-6-hydroxyphenol + S-Adenosyl-L-methionine → 2-Octaprenyl-6-methoxyphenol + S-Adenosyl-L-homocysteine + proton  (cytosol)
   Genes: 1116054.3.3097_11.peg or 1116054.3.3097_11.peg

11. 2-octaprenyl-6-methoxyphenol hydroxylase, EC 1.14.13.-
   2-Octaprenyl-6-methoxyphenol + O2 → 2-Octaprenyl-6-methoxy-1,4-benzoquinone + Water  (cytosol)
   Genes: 1116054.3.3777.peg

12. 2-octaprenyl-6-methoxyphenol hydroxylase (anaerobic), EC 1.14.13.-
   2-Octaprenyl-6-methoxyphenol + 2 ATP + 3 Water + Nicotinamide adenine dinucleotide → 2-Octaprenyl-6-methoxy-1,4-benzoquinol + 2 ADP + 3 proton + Nicotinamide adenine dinucleotide - reduced + 2 hydrogenphosphate  (cytosol)

13. 2-Octaprenyl-6-methoxy-benzoquinol methylase, EC 2.1.1.201
   2-Octaprenyl-6-methoxy-1,4-benzoquinol + S-Adenosyl-L-methionine → 2-Octaprenyl-3-methyl-6-methoxy- 1,4-benzoquinol + S-Adenosyl-L-homocysteine + proton  (cytosol)

14. 2-Octaprenyl-3-methyl-6-methoxy-1,4-benzoquinol hydroxylase (anaerobic), EC 1.14.13.-
   2-Octaprenyl-3-methyl-6-methoxy- 1,4-benzoquinol + 2 ATP + 3 Water + Nicotinamide adenine dinucleotide → 2-Octaprenyl-3-methyl-5-hydroxy-6-methoxy-1,4-benzoquinol + 2 ADP + 3 proton + Nicotinamide adenine dinucleotide - reduced + 2 hydrogenphosphate  (cytosol)

15. Chorismate pyruvate lyase, EC 4.1.3.40
   chorismate → 4-hydroxybenzoate + Pyruvate  (cytosol)
   Genes: 1116054.3.4993_1.peg

16. Hydroxybenzoate octaprenyltransferase, EC 2.5.1.39
   4-hydroxybenzoate + all-trans-Octaprenyl diphosphate → 3-Octaprenyl-4-hydroxybenzoate + Diphosphate  (cytosol)
   Genes: 1116054.3.4994_4.peg

17. Octaprenyl-hydroxybenzoate decarboxylase, EC 4.1.1.-
   3-Octaprenyl-4-hydroxybenzoate + proton → 2-Octaprenylphenol + Carbon dioxide  (cytosol)
   Genes: 1116054.3.4789_6.peg

18. R04987, EC 1.14.13.-
   2-Octaprenylphenol + proton + Nicotinamide adenine dinucleotide phosphate - reduced + O2 → 2-Octaprenyl-6-hydroxyphenol + Water + Nicotinamide adenine dinucleotide phosphate  (cytosol)
   Genes: 1116054.3.3776.peg

19. 2-Octaprenylphenol hydroxylase (anaerobic)
   2-Octaprenylphenol + 2 ATP + 3 Water + Nicotinamide adenine dinucleotide → 2-Octaprenyl-6-hydroxyphenol + 2 ADP + 3 proton + Nicotinamide adenine dinucleotide - reduced + 2 hydrogenphosphate  (cytosol)

20. 2 succinyl 6 hydroxy 2 4 cyclohexadiene 1 carboxylate synthase, EC 4.2.99.20, 2.2.1.9
   2-Oxoglutarate + proton + Isochorismate ⇌ 2-Succinyl-6-hydroxy-2,4-cyclohexadiene-1-carboxylate + Carbon dioxide + Pyruvate  (cytosol)

21. O-succinylbenzoate-CoA synthase, EC 4.2.1.-
   2-Succinyl-6-hydroxy-2,4-cyclohexadiene-1-carboxylate → Water + o-Succinylbenzoate  (cytosol)
   Genes: 1116054.3.3125.peg

22. o-succinylbenzoate-CoA ligase, EC 6.2.1.26
   ATP + Coenzyme A + o-Succinylbenzoate → AMP + Diphosphate + O-Succinylbenzoyl-CoA  (cytosol)
   Genes: 1116054.3.3124.peg

23. 1,4-dihydroxy-2-naphthoyl-CoA synthase
   proton + O-Succinylbenzoyl-CoA → 1,4-Dihydroxy-2-naphthoyl-CoA + Water  (cytosol)
   Genes: ECP02999178_RS15985

24. 1,4-dihydroxy-2-naphthoyl-CoA hydrolase
   1,4-Dihydroxy-2-naphthoyl-CoA + Water → Coenzyme A + 1,4-Dihydroxy-2-naphthoate + proton  (cytosol)
   Genes: 1116054.3.2537.peg

25. naphthoate synthase, EC 4.1.3.36
   O-Succinylbenzoyl-CoA → Coenzyme A + 1,4-Dihydroxy-2-naphthoate  (cytosol)
   Genes: 1116054.3.3126.peg

26. isochorismate synthase, EC 5.4.99.6
   chorismate ⇌ Isochorismate  (cytosol)
   Genes: 1116054.3.3129.peg

27. 2-succinyl-5-enolpyruvyl-6-hydroxy-3-cyclohexene-1-carboxylic-acid synthase, EC 2.2.1.9
   2-Oxoglutarate + proton + Isochorismate → 2-Succinyl-5-enolpyruvyl-6-hydroxy-3-cyclohexene-1-carboxylate + Carbon dioxide  (cytosol)
   Genes: 1116054.3.3128.peg

28. 2-succinyl-6-hydroxy-2,4-cyclohexadiene-1-carboxylate synthase, EC 4.2.99.20
   2-Succinyl-5-enolpyruvyl-6-hydroxy-3-cyclohexene-1-carboxylate → 2-Succinyl-6-hydroxy-2,4-cyclohexadiene-1-carboxylate + Pyruvate  (cytosol)
   Genes: 1116054.3.3127.peg

Subsystem: Ubiquinone and other terpenoid-quinone biosynthesis